# Biosynthesis of cofactors - Rhizobium acidisoli (part 1 of 2)
KEGG pathway rad01240
Organism: Rhizobium acidisoli (Prokaryotes > Bacteria > Alphaproteobacteria > Rhizobium)
Derived from the reference map by orthology, which does not show that the pathway is active here.
Class: Pathway map

Tetrahydrofolate biosynthesis, GTP => THF (module M00126, complete in this genome):
1. GTP => Formamidopyrimidine nucleoside triphosphate. GTP + H2O <=> Formamidopyrimidine nucleoside triphosphate (R00428, EC 3.5.4.16). Catalysed by GTP cyclohydrolase IA: folE (CO657_09285).
2. Formamidopyrimidine nucleoside triphosphate => 2,5-Diaminopyrimidine nucleoside triphosphate. Formamidopyrimidine nucleoside triphosphate + H2O <=> 2,5-Diaminopyrimidine nucleoside triphosphate + Formate (R05046, EC 3.5.4.16). Catalysed by GTP cyclohydrolase IA: folE.
3. 2,5-Diaminopyrimidine nucleoside triphosphate <=> 2,5-Diamino-6-(5'-triphosphoryl-3',4'-trihydroxy-2'-oxopentyl)-amino-4-oxopyrimidine (R05048, EC 3.5.4.16). Catalysed by GTP cyclohydrolase IA: folE.
4. 2,5-Diamino-6-(5'-triphosphoryl-3',4'-trihydroxy-2'-oxopentyl)-amino-4-oxopyrimidine => 7,8-Dihydroneopterin 3'-triphosphate. 7,8-Dihydroneopterin 3'-triphosphate + H2O <=> 2,5-Diamino-6-(5'-triphosphoryl-3',4'-trihydroxy-2'-oxopentyl)-amino-4-oxopyrimidine (R04639, EC 3.5.4.16). Catalysed by GTP cyclohydrolase IA: folE.
5. 7,8-Dihydroneopterin 3'-triphosphate => Dihydroneopterin phosphate. 7,8-Dihydroneopterin 3'-triphosphate + H2O <=> Dihydroneopterin phosphate + Diphosphate (R04638, EC 3.6.1.67). Catalysed by dihydroneopterin triphosphate diphosphatase: CO657_28485.
6. Dihydroneopterin phosphate => 7,8-Dihydroneopterin. Reaction R04621. No gene is listed for this step.
* Alternative to steps 5-6: 7,8-Dihydroneopterin 3'-triphosphate => 7,8-Dihydroneopterin. 7,8-Dihydroneopterin 3'-triphosphate + 3 H2O <=> 7,8-Dihydroneopterin + 3 Orthophosphate (R04620, EC 3.1.3.1). Catalysed by alkaline phosphatase: CO657_20075; alkaline phosphatase D: CO657_08865.
7. 7,8-Dihydroneopterin => 6-(Hydroxymethyl)-7,8-dihydropterin. 7,8-Dihydroneopterin <=> Glycolaldehyde + 6-(Hydroxymethyl)-7,8-dihydropterin (R03504, EC 4.1.2.25). Catalysed by 7,8-dihydroneopterin aldolase/epimerase/oxygenase: folB (CO657_09895).
8. 6-(Hydroxymethyl)-7,8-dihydropterin => 6-Hydroxymethyl-7,8-dihydropterin diphosphate. ATP + 6-(Hydroxymethyl)-7,8-dihydropterin <=> AMP + 6-Hydroxymethyl-7,8-dihydropterin diphosphate (R03503, EC 2.7.6.3). Catalysed by 2-amino-4-hydroxy-6-hydroxymethyldihydropteridine diphosphokinase: folK (CO657_09890).
9. From the product of step 7: 6-(Hydroxymethyl)-7,8-dihydropterin => Dihydropteroate. 6-(Hydroxymethyl)-7,8-dihydropterin + 4-Aminobenzoate <=> Dihydropteroate + H2O (R03066, EC 2.5.1.15). Catalysed by dihydropteroate synthase: folP (CO657_09900).
10. From the product of step 8: 6-Hydroxymethyl-7,8-dihydropterin diphosphate => Dihydropteroate. 6-Hydroxymethyl-7,8-dihydropterin diphosphate + 4-Aminobenzoate <=> Diphosphate + Dihydropteroate (R03067, EC 2.5.1.15). Catalysed by dihydropteroate synthase: folP.
11. Dihydropteroate => Dihydrofolate. ATP + Dihydropteroate + L-Glutamate <=> ADP + Orthophosphate + Dihydrofolate (R02237, EC 6.3.2.12, 6.3.2.17). Catalysed by dihydrofolate synthase / folylpolyglutamate synthase: CO657_20345.
12. Dihydrofolate <=> Tetrahydrofolate. Tetrahydrofolate + NAD+ <=> Dihydrofolate + NADH + H+ (R00936, EC 1.5.1.3). Catalysed by dihydrofolate reductase: CO657_12875. Alternatively: Tetrahydrofolate + NADP+ <=> Dihydrofolate + NADPH + H+ (R00939, EC 1.5.1.3). Catalysed by dihydrofolate reductase: CO657_12875.

NAD biosynthesis, aspartate => quinolinate => NAD (module M00115, complete in this genome):
1. L-Aspartate => Iminoaspartate. L-Aspartate + Oxygen <=> Iminoaspartate + Hydrogen peroxide (R00481, EC 1.4.3.16). Catalysed by L-aspartate oxidase: CO657_32105. Alternatively: L-Aspartate + NAD+ <=> Iminoaspartate + NADH + H+ (R07410, EC 1.4.1.21). Catalysed by aspartate dehydrogenase: CO657_10725. Alternatively: L-Aspartate + NADP+ <=> Iminoaspartate + NADPH + H+ (R07407, EC 1.4.1.21). Catalysed by aspartate dehydrogenase: CO657_10725.
2. Iminoaspartate => Quinolinate. Quinolinate + 2 H2O + Orthophosphate <=> Iminoaspartate + Glycerone phosphate (R04292, EC 2.5.1.72). Catalysed by quinolinate synthase: nadA (CO657_32100).
3. Quinolinate => Nicotinate D-ribonucleotide. Nicotinate D-ribonucleotide + Diphosphate + CO2 <=> Quinolinate + 5-Phospho-alpha-D-ribose 1-diphosphate (R03348, EC 2.4.2.19). Catalysed by nicotinate-nucleotide pyrophosphorylase (carboxylating): CO657_32110.
4. Nicotinate D-ribonucleotide => Deamino-NAD+. ATP + Nicotinate D-ribonucleotide <=> Diphosphate + Deamino-NAD+ (R03005, EC 2.7.7.18). Catalysed by nicotinate-nucleotide adenylyltransferase: CO657_19930.
5. Deamino-NAD+ => NAD+. ATP + Deamino-NAD+ + Ammonia <=> AMP + Diphosphate + NAD+ (R00189, EC 6.3.1.5). Catalysed by NAD+ synthase: CO657_04485, CO657_10060.

Pyrimidine ribonucleotide biosynthesis, UMP => UDP/UTP,CDP/CTP (module M00052, complete in this genome):
1. UMP <=> UDP. ATP + UMP <=> ADP + UDP (R00158, EC 2.7.4.22). Catalysed by uridylate kinase: CO657_08080.
2. UDP <=> UTP. ATP + UDP <=> ADP + UTP (R00156, EC 2.7.4.6). Catalysed by nucleoside-diphosphate kinase: CO657_05715.
3. UTP => CTP. ATP + UTP + Ammonia <=> ADP + Orthophosphate + CTP (R00571, EC 6.3.4.2). Catalysed by CTP synthase: CO657_09195. Alternatively: ATP + UTP + L-Glutamine + H2O <=> ADP + Orthophosphate + CTP + L-Glutamate (R00573, EC 6.3.4.2). Catalysed by CTP synthase: CO657_09195.
4. CTP <=> CDP. ATP + CDP <=> ADP + CTP (R00570, EC 2.7.4.6). Catalysed by nucleoside-diphosphate kinase: CO657_05715.

Coenzyme A biosynthesis, pantothenate => CoA (module M00120, complete in this genome):
1. Pantothenate => D-4'-Phosphopantothenate. ATP + Pantothenate <=> ADP + D-4'-Phosphopantothenate (R03018, EC 2.7.1.33). Catalysed by type I pantothenate kinase: CO657_20425.
2. D-4'-Phosphopantothenate => (R)-4'-Phosphopantothenoyl-L-cysteine. CTP + D-4'-Phosphopantothenate + L-Cysteine <=> CMP + Diphosphate + (R)-4'-Phosphopantothenoyl-L-cysteine (R04231, EC 6.3.2.5). Catalysed by phosphopantothenoylcysteine decarboxylase / phosphopantothenate---cysteine ligase: coaBC (CO657_22200).
3. (R)-4'-Phosphopantothenoyl-L-cysteine => Pantetheine 4'-phosphate. (R)-4'-Phosphopantothenoyl-L-cysteine <=> Pantetheine 4'-phosphate + CO2 (R03269, EC 4.1.1.36). Catalysed by phosphopantothenoylcysteine decarboxylase / phosphopantothenate---cysteine ligase: coaBC.
4. Pantetheine 4'-phosphate => Dephospho-CoA. ATP + Pantetheine 4'-phosphate <=> Diphosphate + Dephospho-CoA (R03035, EC 2.7.7.3). Catalysed by pantetheine-phosphate adenylyltransferase: CO657_08755.
5. Dephospho-CoA => CoA. ATP + Dephospho-CoA <=> ADP + CoA (R00130, EC 2.7.1.24). Catalysed by dephospho-CoA kinase: CO657_20250.

Molybdenum cofactor biosynthesis, GTP => molybdenum cofactor (module M00880, complete in this genome):
1. GTP => (8S)-3',8-Cyclo-7,8-dihydroguanosine 5'-triphosphate. GTP + S-Adenosyl-L-methionine + Reduced acceptor <=> (8S)-3',8-Cyclo-7,8-dihydroguanosine 5'-triphosphate + 5'-Deoxyadenosine + L-Methionine + Acceptor (R09394, EC 4.1.99.22). Catalysed by GTP 3',8-cyclase: moaA (CO657_10180).
2. (8S)-3',8-Cyclo-7,8-dihydroguanosine 5'-triphosphate => Precursor Z. (8S)-3',8-Cyclo-7,8-dihydroguanosine 5'-triphosphate + H2O <=> Precursor Z + Diphosphate (R11372, EC 4.6.1.17). Catalysed by cyclic pyranopterin monophosphate synthase: moaC (CO657_09150).
3. Precursor Z => Molybdopterin. Precursor Z + 2 Thiocarboxy-[sulfur-carrier protein] <=> Molybdopterin + 2 Sulfur-carrier protein (R09395, EC 2.8.1.12). Catalysed by molybdopterin synthase catalytic subunit: CO657_05735.
4. Molybdopterin => Adenylated molybdopterin. ATP + Molybdopterin <=> Diphosphate + Adenylated molybdopterin (R09726, EC 2.7.7.75). Catalysed by molybdopterin adenylyltransferase: moaB (CO657_02690).
5. Adenylated molybdopterin => Molybdoenzyme molybdenum cofactor. Adenylated molybdopterin + Molybdate <=> Molybdoenzyme molybdenum cofactor + AMP + H2O (R09735, EC 2.10.1.1). Catalysed by molybdopterin molybdotransferase: CO657_09155.

Adenine ribonucleotide biosynthesis, IMP => ADP,ATP (module M00049, complete in this genome):
1. IMP => N6-(1,2-Dicarboxyethyl)-AMP. GTP + IMP + L-Aspartate <=> GDP + Orthophosphate + N6-(1,2-Dicarboxyethyl)-AMP (R01135, EC 6.3.4.4). Catalysed by adenylosuccinate synthase: CO657_15845, CO657_19025.
2. N6-(1,2-Dicarboxyethyl)-AMP => AMP. N6-(1,2-Dicarboxyethyl)-AMP <=> Fumarate + AMP (R01083, EC 4.3.2.2). Catalysed by adenylosuccinate lyase: CO657_09645.
3. AMP => ADP. ATP + AMP <=> 2 ADP (R00127, EC 2.7.4.3). Catalysed by adenylate kinase: CO657_06810, CO657_12125.
4. ADP => ATP. ATP + NDP <=> ADP + Nucleoside triphosphate (R00331, EC 2.7.4.6). Catalysed by nucleoside-diphosphate kinase: CO657_05715.

C1-unit interconversion, prokaryotes (module M00140, complete in this genome):
1. Tetrahydrofolate => 5,10-Methylenetetrahydrofolate. 5,10-Methylenetetrahydrofolate + Glycine + H2O <=> Tetrahydrofolate + L-Serine (R00945, EC 2.1.2.1). Catalysed by glycine hydroxymethyltransferase: CO657_05940.
2. 5,10-Methylenetetrahydrofolate <=> 5,10-Methenyltetrahydrofolate. 5,10-Methylenetetrahydrofolate + NADP+ <=> 5,10-Methenyltetrahydrofolate + NADPH (R01220, EC 1.5.1.5). Catalysed by methylenetetrahydrofolate dehydrogenase (NADP+) / methenyltetrahydrofolate cyclohydrolase: folD (CO657_01845).
3. 5,10-Methenyltetrahydrofolate <=> 10-Formyltetrahydrofolate. 5,10-Methenyltetrahydrofolate + H2O <=> 10-Formyltetrahydrofolate + H+ (R01655, EC 3.5.4.9). Catalysed by methylenetetrahydrofolate dehydrogenase (NADP+) / methenyltetrahydrofolate cyclohydrolase: folD.
4. 10-Formyltetrahydrofolate => Tetrahydrofolate. Tetrahydrofolate + Formate + ATP <=> ADP + Orthophosphate + 10-Formyltetrahydrofolate (R00943, EC 6.3.4.3). Catalysed by formate--tetrahydrofolate ligase: CO657_14395.

Lipoic acid biosynthesis, plants and bacteria, octanoyl-ACP => dihydrolipoyl-E2/H (module M00881, complete in this genome):
1. Octanoyl-[acp] => [Lipoyl-carrier protein E2]-N6-octanoyl-L-lysine. Octanoyl-[acp] + Lipoyl-carrier protein E2 <=> [Lipoyl-carrier protein E2]-N6-octanoyl-L-lysine + Acyl-carrier protein (R12427, EC 2.3.1.181). Catalysed by lipoyl(octanoyl) transferase: lipB (CO657_09395).
2. [Lipoyl-carrier protein E2]-N6-octanoyl-L-lysine => Enzyme N6-(dihydrolipoyl)lysine. [Lipoyl-carrier protein E2]-N6-octanoyl-L-lysine + [Fe-S] cluster scaffold protein carrying a [4Fe-4S]2+ cluster + 2 S-Adenosyl-L-methionine + 2 Reduced [2Fe-2S] ferredoxin + 8 H+ <=> Enzyme N6-(dihydrolipoyl)lysine + [Fe-S] cluster scaffold protein + 2 Hydrogen sulfide + 4 Fe2+ + 2 L-Methionine + 2 5'-Deoxyadenosine + 2 Oxidized [2Fe-2S] ferredoxin (R12423, EC 2.8.1.8). Catalysed by lipoyl synthase: lipA (CO657_08210).
3. From the substrate of step 1: Octanoyl-[acp] => [Glycine cleavage system H]-N6-octanoyl-L-lysine. Octanoyl-[acp] + Glycine cleavage system H <=> [Glycine cleavage system H]-N6-octanoyl-L-lysine + Acyl-carrier protein (R12428, EC 2.3.1.181). Catalysed by lipoyl(octanoyl) transferase: lipB.
4. [Glycine cleavage system H]-N6-octanoyl-L-lysine => Dihydrolipoylprotein. [Glycine cleavage system H]-N6-octanoyl-L-lysine + [Fe-S] cluster scaffold protein carrying a [4Fe-4S]2+ cluster + 2 S-Adenosyl-L-methionine + 2 Reduced [2Fe-2S] ferredoxin + 8 H+ <=> Dihydrolipoylprotein + [Fe-S] cluster scaffold protein + 2 Hydrogen sulfide + 4 Fe2+ + 2 L-Methionine + 2 5'-Deoxyadenosine + 2 Oxidized [2Fe-2S] ferredoxin (R12424, EC 2.8.1.8). Catalysed by lipoyl synthase: lipA.

Glutathione biosynthesis, glutamate => glutathione (module M00118, complete in this genome):
1. L-Glutamate => gamma-L-Glutamyl-L-cysteine. ATP + L-Glutamate + L-Cysteine <=> ADP + Orthophosphate + gamma-L-Glutamyl-L-cysteine (R00894, EC 6.3.2.2). Catalysed by glutamate---cysteine ligase: CO657_02300.
2. gamma-L-Glutamyl-L-cysteine => Glutathione. ATP + gamma-L-Glutamyl-L-cysteine + Glycine <=> ADP + Orthophosphate + Glutathione (R00497, EC 6.3.2.3). Catalysed by glutathione synthase: CO657_22110.

Heme biosynthesis, plants and bacteria, glutamate => heme (module M00121, partly present):
1. L-Glutamate => L-Glutamyl-tRNA(Glu). tRNA(Glu) + L-Glutamate + ATP <=> L-Glutamyl-tRNA(Glu) + Diphosphate + AMP (R05578, EC 6.1.1.17). Catalysed by glutamyl-tRNA synthetase: CO657_17580.
2. L-Glutamyl-tRNA(Glu) => (S)-4-Amino-5-oxopentanoate. Reaction R04109. No gene is listed for this step.
3. (S)-4-Amino-5-oxopentanoate => 5-Aminolevulinate. 5-Aminolevulinate <=> (S)-4-Amino-5-oxopentanoate (R02272, EC 5.4.3.8). Catalysed by glutamate-1-semialdehyde 2,1-aminomutase: CO657_32825.
4. 5-Aminolevulinate => Porphobilinogen. 2 5-Aminolevulinate <=> Porphobilinogen + 2 H2O (R00036, EC 4.2.1.24). Catalysed by porphobilinogen synthase: hemB (CO657_05915).
5. Porphobilinogen => Hydroxymethylbilane. 4 Porphobilinogen + H2O <=> Hydroxymethylbilane + 4 Ammonia (R00084, EC 2.5.1.61). Catalysed by hydroxymethylbilane synthase: CO657_18935.
6. Hydroxymethylbilane => Uroporphyrinogen III. Hydroxymethylbilane <=> Uroporphyrinogen III + H2O (R03165, EC 4.2.1.75). Catalysed by uroporphyrinogen-III synthase: CO657_18940.
7. Uroporphyrinogen III => Coproporphyrinogen III. Uroporphyrinogen III <=> Coproporphyrinogen III + 4 CO2 (R03197, EC 4.1.1.37). Catalysed by uroporphyrinogen decarboxylase: CO657_20225.
8. Coproporphyrinogen III => Protoporphyrinogen IX. Coproporphyrinogen III + Oxygen <=> Protoporphyrinogen IX + 2 CO2 + 2 H2O (R03220, EC 1.3.3.3). Catalysed by coproporphyrinogen III oxidase: CO657_14245. Alternatively: Coproporphyrinogen III + 2 S-Adenosyl-L-methionine <=> Protoporphyrinogen IX + 2 CO2 + 2 L-Methionine + 2 5'-Deoxyadenosine (R06895, EC 1.3.98.3). Catalysed by oxygen-independent coproporphyrinogen III oxidase: hemN (CO657_22410), hemN (CO657_25335), hemN (CO657_25535).
9. Protoporphyrinogen IX => Protoporphyrin. Protoporphyrinogen IX + 3 Acceptor <=> Protoporphyrin + 3 Reduced acceptor (R12605, EC 1.3.99.-). Catalysed by protoporphyrinogen IX oxidase: hemJ (CO657_20220).
10. Protoporphyrin => Heme. Protoporphyrin + Fe2+ <=> Heme + 2 H+ (R00310, EC 4.98.1.1). Catalysed by protoporphyrin/coproporphyrin ferrochelatase: CO657_17000.

Cobalamin biosynthesis, aerobic, uroporphyrinogen III => precorrin 2 => cobyrinate a,c-diamide (module M00925, partly present):
1. Uroporphyrinogen III => Precorrin 2. 2 S-Adenosyl-L-methionine + Uroporphyrinogen III <=> 2 S-Adenosyl-L-homocysteine + Precorrin 2 (R03194, EC 2.1.1.107). Catalysed by uroporphyrin-III C-methyltransferase / precorrin-2 dehydrogenase / sirohydrochlorin ferrochelatase: cobA (CO657_08300); uroporphyrin-III C-methyltransferase: cobA (CO657_10855).
2. Precorrin 2 => Precorrin 3A. S-Adenosyl-L-methionine + Precorrin 2 <=> S-Adenosyl-L-homocysteine + Precorrin 3A + H+ (R03948, EC 2.1.1.130). Catalysed by precorrin-2/cobalt-factor-2 C20-methyltransferase: CO657_32040.
3. Precorrin 3A => Precorrin 3B. Precorrin 3A + Oxygen + NADH + H+ <=> Precorrin 3B + NAD+ + H2O (R05217, EC 1.14.13.83). Catalysed by precorrin-3B synthase: cobG (CO657_32030).
4. Precorrin 3B => Precorrin 4. S-Adenosyl-L-methionine + Precorrin 3B <=> S-Adenosyl-L-homocysteine + Precorrin 4 (R05180, EC 2.1.1.131). Catalysed by precorrin-3B C17-methyltransferase / cobalt-factor III methyltransferase: CO657_32045.
5. Precorrin 4 => Precorrin 5. S-Adenosyl-L-methionine + Precorrin 4 <=> S-Adenosyl-L-homocysteine + Precorrin 5 (R05181, EC 2.1.1.133). Catalysed by precorrin-4/cobalt-precorrin-4 C11-methyltransferase: cobM (CO657_32060).
6. Precorrin 5 => Precorrin 6X. Precorrin 6X + Acetate + S-Adenosyl-L-homocysteine <=> Precorrin 5 + S-Adenosyl-L-methionine + H2O (R05219, EC 2.1.1.152). Catalysed by precorrin-6A synthase: CO657_32025.
7. Precorrin 6X => Precorrin 6Y. Reaction R05150. No gene is listed for this step.
8. Precorrin 6Y => Precorrin 8X. 2 S-Adenosyl-L-methionine + Precorrin 6Y <=> 2 S-Adenosyl-L-homocysteine + Precorrin 8X + CO2 (R05149, EC 2.1.1.132). Catalysed by precorrin-6B C5,15-methyltransferase / cobalt-precorrin-6B C5,C15-methyltransferase: CO657_32055.
9. Precorrin 8X <=> Hydrogenobyrinate (R05177, EC 5.4.99.61). Catalysed by precorrin-8X/cobalt-precorrin-8 methylmutase: CO657_32035.
10. Hydrogenobyrinate => Hydrogenobyrinate a,c diamide. Hydrogenobyrinate + 2 L-Glutamine + 2 ATP + 2 H2O <=> Hydrogenobyrinate a,c diamide + 2 Orthophosphate + 2 L-Glutamate + 2 ADP (R05224, EC 6.3.5.9). Catalysed by cobyrinic acid a,c-diamide synthase: CO657_10850.
11. Hydrogenobyrinate a,c diamide => Cob(II)yrinate a,c diamide. Hydrogenobyrinate a,c diamide + Cobalt ion + ATP + H2O <=> Cob(II)yrinate a,c diamide + Orthophosphate + ADP + H+ (R05227, EC 6.6.1.2). Catalysed by cobaltochelatase CobS: cobS (CO657_18475); cobaltochelatase CobT: cobT (CO657_18470).

Cobalamin biosynthesis, anaerobic, uroporphyrinogen III => sirohydrochlorin => cobyrinate a,c-diamide (module M00924, partly present):
1. Uroporphyrinogen III => Precorrin 2. Reaction R03194 (cobA), as in step 1 of module M00925.
2. Precorrin 2 => Sirohydrochlorin. Precorrin 2 + NAD+ <=> Sirohydrochlorin + NADH + H+ (R03947, EC 1.3.1.76). Catalysed by uroporphyrin-III C-methyltransferase / precorrin-2 dehydrogenase / sirohydrochlorin ferrochelatase: cobA.
3. Sirohydrochlorin => Cobalt-sirohydrochlorin. Reaction R05807. No gene is listed for this step.
4. Cobalt-sirohydrochlorin => Cobalt-factor III. Cobalt-sirohydrochlorin + S-Adenosyl-L-methionine <=> Cobalt-factor III + S-Adenosyl-L-homocysteine (R05808, EC 2.1.1.151). Catalysed by precorrin-2/cobalt-factor-2 C20-methyltransferase: CO657_32040.
5. Cobalt-factor III => Cobalt-precorrin 4. S-Adenosyl-L-methionine + Cobalt-factor III + Reduced acceptor <=> S-Adenosyl-L-homocysteine + Cobalt-precorrin 4 + Acceptor (R11580, EC 2.1.1.272). Catalysed by precorrin-3B C17-methyltransferase / cobalt-factor III methyltransferase: CO657_32045.
6. Cobalt-precorrin 4 => Cobalt-precorrin 5A. Cobalt-precorrin 4 + S-Adenosyl-L-methionine <=> Cobalt-precorrin 5A + S-Adenosyl-L-homocysteine (R05810, EC 2.1.1.271). Catalysed by precorrin-4/cobalt-precorrin-4 C11-methyltransferase: cobM.
7. Cobalt-precorrin 5A => Cobalt-precorrin 5B. Cobalt-precorrin 5A + H2O <=> Cobalt-precorrin 5B + Acetaldehyde (R07772, EC 3.7.1.12). Catalysed by cobalt-precorrin 5A hydrolase: CO657_10865.
8. Cobalt-precorrin 5B => Cobalt-precorrin 6. Reaction R07773. No gene is listed for this step.
9. Cobalt-precorrin 6 => Cobalt-dihydro-precorrin 6. Reaction R05812. No gene is listed for this step.
10. Cobalt-dihydro-precorrin 6 => Cobalt-precorrin 7. Cobalt-dihydro-precorrin 6 + S-Adenosyl-L-methionine <=> Cobalt-precorrin 7 + S-Adenosyl-L-homocysteine + CO2 (R07774, EC 2.1.1.196). Catalysed by precorrin-6B C5,15-methyltransferase / cobalt-precorrin-6B C5,C15-methyltransferase: CO657_32055.
11. Cobalt-precorrin 7 => Cobalt-precorrin 8. Cobalt-precorrin 7 + S-Adenosyl-L-methionine <=> Cobalt-precorrin 8 + S-Adenosyl-L-homocysteine (R07775, EC 2.1.1.289). Catalysed by precorrin-6B C5,15-methyltransferase / cobalt-precorrin-6B C5,C15-methyltransferase: CO657_32055.
12. Cobalt-precorrin 8 <=> Cobyrinate (R05814, EC 5.4.99.60). Catalysed by precorrin-8X/cobalt-precorrin-8 methylmutase: CO657_32035.
13. Cobyrinate => Cob(II)yrinate a,c diamide. Cobyrinate + 2 L-Glutamine + 2 ATP + 2 H2O <=> Cob(II)yrinate a,c diamide + 2 L-Glutamate + 2 ADP + 2 Orthophosphate (R05815, EC 6.3.5.11). Catalysed by cobyrinic acid a,c-diamide synthase: CO657_10850.

Cobalamin biosynthesis, cobyrinate a,c-diamide => cobalamin (module M00122, partly present):
1. Cob(II)yrinate a,c diamide => Adenosyl cobyrinate a,c diamide. 2 ATP + 2 Cob(II)yrinate a,c diamide + [Reduced NADPH---hemoprotein reductase] <=> 2 Triphosphate + 2 Adenosyl cobyrinate a,c diamide + [Oxidized NADPH---hemoprotein reductase] (R12184, EC 2.5.1.17). Catalysed by cob(I)alamin adenosyltransferase: CO657_18305; cob(I)alamin adenosyltransferase: cobO (CO657_10885).
2. Adenosyl cobyrinate a,c diamide => Adenosyl cobyrinate hexaamide. Adenosyl cobyrinate a,c diamide + 4 L-Glutamine + 4 ATP + 4 H2O <=> Adenosyl cobyrinate hexaamide + 4 L-Glutamate + 4 Orthophosphate + 4 ADP (R05225, EC 6.3.5.10). Catalysed by adenosylcobyric acid synthase: CO657_10920.
3. Adenosyl cobyrinate hexaamide => Adenosyl cobinamide. ATP + Adenosyl cobyrinate hexaamide + (R)-1-Aminopropan-2-ol <=> ADP + Orthophosphate + Adenosyl cobinamide (R07302, EC 6.3.1.10). Catalysed by cobalamin biosynthesis protein CobC: CO657_10845; adenosylcobinamide-phosphate synthase: CO657_10840.
4. Adenosyl cobinamide => Adenosyl cobinamide phosphate. Adenosyl cobinamide + ATP <=> Adenosyl cobinamide phosphate + ADP (R05221, EC 2.7.1.156). Catalysed by adenosylcobinamide kinase / adenosylcobinamide-phosphate guanylyltransferase: CO657_10900. Alternatively: Adenosyl cobinamide + GTP <=> Adenosyl cobinamide phosphate + GDP (R06558, EC 2.7.1.156). Catalysed by adenosylcobinamide kinase / adenosylcobinamide-phosphate guanylyltransferase: CO657_10900.
* Alternative to steps 3-4: Adenosyl cobyrinate hexaamide => Adenosyl cobinamide phosphate. Adenosyl cobyrinate hexaamide + D-1-Aminopropan-2-ol O-phosphate + ATP <=> Adenosyl cobinamide phosphate + ADP + Orthophosphate (R06529, EC 6.3.1.10). Catalysed by cobalamin biosynthesis protein CobC: CO657_10845; adenosylcobinamide-phosphate synthase: CO657_10840.
5. Adenosyl cobinamide phosphate => Adenosine-GDP-cobinamide. Adenosyl cobinamide phosphate + GTP <=> Adenosine-GDP-cobinamide + Diphosphate (R05222, EC 2.7.7.62). Catalysed by adenosylcobinamide kinase / adenosylcobinamide-phosphate guanylyltransferase: CO657_10900.
6. New starting compound: Dimethylbenzimidazole => N1-(5-Phospho-alpha-D-ribosyl)-5,6-dimethylbenzimidazole. Nicotinate D-ribonucleotide + Dimethylbenzimidazole <=> Nicotinate + N1-(5-Phospho-alpha-D-ribosyl)-5,6-dimethylbenzimidazole + H+ (R04148, EC 2.4.2.21). Catalysed by nicotinate-nucleotide--dimethylbenzimidazole phosphoribosyltransferase: cobT (CO657_10595).
7. N1-(5-Phospho-alpha-D-ribosyl)-5,6-dimethylbenzimidazole => alpha-Ribazole. Reaction R04594. No gene is listed for this step.
8. Adenosine-GDP-cobinamide + alpha-Ribazole => Cobamide coenzyme. Cobamide coenzyme + GMP <=> Adenosine-GDP-cobinamide + alpha-Ribazole (R05223, EC 2.7.8.26). Catalysed by adenosylcobinamide-GDP ribazoletransferase: CO657_10600.

Riboflavin biosynthesis, plants and bacteria, GTP => riboflavin/FMN/FAD (module M00125, partly present):
1. GTP => 2,5-Diamino-6-(5-phospho-D-ribosylamino)pyrimidin-4(3H)-one. GTP + 4 H2O <=> Formate + 2,5-Diamino-6-(5-phospho-D-ribosylamino)pyrimidin-4(3H)-one + 2 Orthophosphate (R00425, EC 3.5.4.25). Catalysed by 3,4-dihydroxy 2-butanone 4-phosphate synthase / GTP cyclohydrolase II: ribB (CO657_03080).
2. 2,5-Diamino-6-(5-phospho-D-ribosylamino)pyrimidin-4(3H)-one => 5-Amino-6-(5'-phosphoribosylamino)uracil. 2,5-Diamino-6-(5-phospho-D-ribosylamino)pyrimidin-4(3H)-one + H2O <=> 5-Amino-6-(5'-phosphoribosylamino)uracil + Ammonia (R03459, EC 3.5.4.26). Catalysed by diaminohydroxyphosphoribosylaminopyrimidine deaminase / 5-amino-6-(5-phosphoribosylamino)uracil reductase: ribD (CO657_05950).
